One subsystem of AGORA2 Helicobacter pylori GAM265BSii, a genome-scale metabolic model of Helicobacter pylori GAM265BSii, version 2.01: 11 reactions and 10 genes.
Reactions are grouped by the subsystem they have in other AGORA2 strains.

1. acyl-carrier protein synthase, EC 2.7.8.7
   apoprotein + CoA → acyl carrier protein + H+ + adenosine 3,5-bismonophosphate(4-)  (cytoplasm)
   Genes: HMPREF1421_RS05600

2. 3-methyl-2-oxobutanoate hydroxymethyltransferase, EC 2.1.2.11
   3-methyl-2-oxobutanoate + H2O + 5,10-Methylenetetrahydrofolate → 2-Dehydropantoate + 5,6,7,8-Tetrahydrofolate  (cytoplasm)
   Genes: 1159049.3.1473.peg

3. 2 dehydropantoate 2 reductase, EC 1.1.1.169
   2-Dehydropantoate + H+ + NADPH ⇌ NADP+ + (R)-Pantoate  (cytoplasm)
   Genes: HMPREF1421_RS06745 or WP_001958226.1

4. pantothenate synthase, EC 6.3.2.1
   beta-alanine + ATP + (R)-Pantoate → AMP + H+ + (R)-Pantothenate + Diphosphate  (cytoplasm)
   Genes: 1159049.3.1037.peg

5. Pantothenate Kinase, EC 2.7.1.33
   ATP + (R)-Pantothenate → D-4-Phosphopantothenate + ADP + H+  (cytoplasm)
   Genes: 1159049.3.367_9.peg

6. Phosphopantothenate-Cysteine Ligase, EC 6.3.2.-, 6.3.2.5
   D-4-Phosphopantothenate + ATP + L-cysteine → N-((R)-4-Phosphopantothenoyl)-L-cysteine + AMP + H+ + Diphosphate  (cytoplasm)
   Genes: HMPREF1421_RS05775

7. Phosphopantothenoylcysteine Decarboxylase, EC 4.1.1.36
   N-((R)-4-Phosphopantothenoyl)-L-cysteine + H+ → CO2 + Pantetheine 4-phosphate  (cytoplasm)
   Genes: 1159049.3.1250.peg

8. Phosphopantetheine Adenylyltransferase (Ec 2.7.7.3)
   ATP + H+ + Pantetheine 4-phosphate → Dephospho-CoA + Diphosphate  (cytoplasm)
   Genes: 1159049.3.751_15.peg

9. Dephospho Coenzyme A Kinase, EC 2.7.1.24
   ATP + Dephospho-CoA → ADP + CoA + H+  (cytoplasm)
   Genes: 1159049.3.1240_12.peg

10. ATP:Pantothenate 4-Phosphotransferase, EC 2.7.1.33
   ATP + pantetheine ⇌ ADP + H+ + Pantetheine 4-phosphate  (cytoplasm)
   Genes: 1159049.3.367_9.peg

11. (R)-4-Phosphopantothenate:L-Cysteine Ligase Ec:6.3.2.5
   D-4-Phosphopantothenate + CTP + L-cysteine → N-((R)-4-Phosphopantothenoyl)-L-cysteine + CMP + H+ + Diphosphate  (cytoplasm)
   Genes: 1159049.3.1250.peg

Subsystem: CoA synthesis